bin_64_operams (gzampieri/coco_paper): 4 hydroxyphenylacetate catabolism
Organism: an organism or community that the file does not name
4 reactions and 2 genes.
The model file names no subsystems; reactions are grouped by the subsystem or pathway that their identifiers have in BiGG, VMH, KEGG or MetaCyc, so a group may be only a fragment of its pathway.

1. 2hh24dd hydratase (2HH24DDH)
   H2O + 2-Hydroxyhepta-2-4-dienedioate → 4-Hydroxy-2-ketopimelate  (cytosol)
   Genes: bin_64_operams__30_10

2. 4h2kpi Lyase (4H2KPILY), EC 4.1.2.52
   4-Hydroxy-2-ketopimelate → Pyruvate + Succinic semialdehyde  (cytosol)
   Genes: bin_64_operams__81_1

3. 4 hydroxyphenylacetate 3 monooxygenase FADH2 (4HOXPACMOF), EC 1.14.14.9
   FADH2 + O2 + 4-Hydroxyphenylacetate → FAD + H2O + 3-4-Dihydroxyphenylacetate  (cytosol)

4. 3 4 dihydroxyphenylacetate 2 3 dioxygenase (DHPDO), EC 1.13.11.15
   O2 + 3-4-Dihydroxyphenylacetate → H+ + 2-Hydroxy-5-carboxymethylmuconate-Semialdehyde  (cytosol)

Genes: bin_64_operams__30_10, bin_64_operams__81_1